Pathway: Biosynthesis of cofactors - Mycobacteroides abscessus subsp. bolletii 50594 (part 2 of 2)
KEGG pathway mabb01240
Organism: Mycobacteroides abscessus subsp. bolletii 50594 (Prokaryotes > Bacteria > Actinomycetota > Mycobacteroides)
The steps and any description are KEGG's general ones. This genome's genes are matched to them by orthology.

## Riboflavin biosynthesis, plants and bacteria, GTP => riboflavin/FMN/FAD (module M00125, partly present)
3) 5-Amino-6-(5'-phosphoribosylamino)uracil => 5-Amino-6-(5'-phospho-D-ribitylamino)uracil. 5-Amino-6-(5'-phospho-D-ribitylamino)uracil + NADP+ <=> 5-Amino-6-(5'-phosphoribosylamino)uracil + NADPH + H+ (R03458, EC 1.1.1.193). Catalysed by diaminohydroxyphosphoribosylaminopyrimidine deaminase / 5-amino-6-(5-phosphoribosylamino)uracil reductase: MASS_2749.
4) 5-Amino-6-(5'-phospho-D-ribitylamino)uracil => 5-Amino-6-(1-D-ribitylamino)uracil. Reaction R07280. No gene is listed for this step.
5) New starting compound: D-Ribulose 5-phosphate => L-3,4-Dihydroxybutan-2-one 4-phosphate. D-Ribulose 5-phosphate <=> L-3,4-Dihydroxybutan-2-one 4-phosphate + Formate (R07281, EC 4.1.99.12). Catalysed by 3,4-dihydroxy 2-butanone 4-phosphate synthase / GTP cyclohydrolase II: MASS_2736.
6) 5-Amino-6-(1-D-ribitylamino)uracil + L-3,4-Dihydroxybutan-2-one 4-phosphate => 6,7-Dimethyl-8-(D-ribityl)lumazine. 5-Amino-6-(1-D-ribitylamino)uracil + L-3,4-Dihydroxybutan-2-one 4-phosphate <=> 6,7-Dimethyl-8-(D-ribityl)lumazine + 2 H2O + Orthophosphate (R04457, EC 2.5.1.78). Catalysed by 6,7-dimethyl-8-ribityllumazine synthase: MASS_2735.
7) 6,7-Dimethyl-8-(D-ribityl)lumazine => Riboflavin. 2 6,7-Dimethyl-8-(D-ribityl)lumazine <=> Riboflavin + 5-Amino-6-(1-D-ribitylamino)uracil (R00066, EC 2.5.1.9). Catalysed by riboflavin synthase: MASS_2737.
8) Riboflavin => FMN. ATP + Riboflavin <=> ADP + FMN (R00549, EC 2.7.1.26). Catalysed by riboflavin kinase / FMN adenylyltransferase: MASS_3049.
9) FMN => FAD. ATP + FMN <=> Diphosphate + FAD (R00161, EC 2.7.7.2). Catalysed by riboflavin kinase / FMN adenylyltransferase: MASS_3049.

## Menaquinone biosynthesis, chorismate (+ polyprenyl-PP) => menaquinol (module M00116, partly present)
1) Chorismate <=> Isochorismate. Reaction R01717. No gene is listed for this step.
2) Isochorismate => 2-Succinyl-5-enolpyruvyl-6-hydroxy-3-cyclohexene-1-carboxylate. Isochorismate + 2-Oxoglutarate <=> 2-Succinyl-5-enolpyruvyl-6-hydroxy-3-cyclohexene-1-carboxylate + CO2 (R08165, EC 2.2.1.9). Catalysed by 2-succinyl-5-enolpyruvyl-6-hydroxy-3-cyclohexene-1-carboxylate synthase: MASS_3946.
3) 2-Succinyl-5-enolpyruvyl-6-hydroxy-3-cyclohexene-1-carboxylate => (1R,6R)-6-Hydroxy-2-succinylcyclohexa-2,4-diene-1-carboxylate. Reaction R08166. No gene is listed for this step.
4) (1R,6R)-6-Hydroxy-2-succinylcyclohexa-2,4-diene-1-carboxylate => 2-Succinylbenzoate. 2-Succinylbenzoate + H2O <=> (1R,6R)-6-Hydroxy-2-succinylcyclohexa-2,4-diene-1-carboxylate (R04031, EC 4.2.1.113). Catalysed by o-succinylbenzoate synthase: MASS_3948.
5) 2-Succinylbenzoate => 2-Succinylbenzoyl-CoA. ATP + 2-Succinylbenzoate + CoA <=> AMP + Diphosphate + 2-Succinylbenzoyl-CoA (R04030, EC 6.2.1.26). Catalysed by o-succinylbenzoate---CoA ligase: MASS_3965.
6) 2-Succinylbenzoyl-CoA => 1,4-Dihydroxy-2-naphthoyl-CoA. 2-Succinylbenzoyl-CoA <=> 1,4-Dihydroxy-2-naphthoyl-CoA + H2O (R07263, EC 4.1.3.36). Catalysed by naphthoate synthase: MASS_3957.
7) 1,4-Dihydroxy-2-naphthoyl-CoA => 1,4-Dihydroxy-2-naphthoate. 1,4-Dihydroxy-2-naphthoyl-CoA + H2O <=> 1,4-Dihydroxy-2-naphthoate + CoA (R07262, EC 3.1.2.28). Catalysed by 1,4-dihydroxy-2-naphthoyl-CoA hydrolase: MASS_2338.
8) 1,4-Dihydroxy-2-naphthoate + all-trans-Polyprenyl diphosphate => Demethylmenaquinol. all-trans-Polyprenyl diphosphate + 1,4-Dihydroxy-2-naphthoate <=> Demethylmenaquinol + Diphosphate + CO2 (R10757, EC 2.5.1.74). Catalysed by 1,4-dihydroxy-2-naphthoate polyprenyltransferase: MASS_3971.
9) Demethylmenaquinol => Menaquinol. Demethylmenaquinol + S-Adenosyl-L-methionine <=> Menaquinol + S-Adenosyl-L-homocysteine (R09736, EC 2.1.1.163). Catalysed by demethylmenaquinone methyltransferase / 2-methoxy-6-polyprenyl-1,4-benzoquinol methylase: MASS_3943.

## De novo pyrimidine biosynthesis, glutamine (+ PRPP) => UMP (module M00051, partly present)
1) L-Glutamine => Carbamoyl phosphate. 2 ATP + L-Glutamine + HCO3- + H2O <=> 2 ADP + Orthophosphate + L-Glutamate + Carbamoyl phosphate (R00575, EC 6.3.5.5). Catalysed by carbamoyl-phosphate synthase large subunit: MASS_2768; carbamoyl-phosphate synthase small subunit: MASS_2769.
2) Carbamoyl phosphate => N-Carbamoyl-L-aspartate. Carbamoyl phosphate + L-Aspartate <=> Orthophosphate + N-Carbamoyl-L-aspartate (R01397, EC 2.1.3.2). Catalysed by aspartate carbamoyltransferase catalytic subunit: pyrB (MASS_2772).
3) N-Carbamoyl-L-aspartate => (S)-Dihydroorotate. (S)-Dihydroorotate + H2O <=> N-Carbamoyl-L-aspartate (R01993, EC 3.5.2.3). Catalysed by dihydroorotase: MASS_2771.
4) (S)-Dihydroorotate => Orotate. (S)-Dihydroorotate + Quinone <=> Orotate + Hydroquinone (R01868, EC 1.3.5.2). Catalysed by dihydroorotate dehydrogenase: MASS_2027.
5) Orotate + 5-Phospho-alpha-D-ribose 1-diphosphate => Orotidine 5'-phosphate. Orotidine 5'-phosphate + Diphosphate <=> Orotate + 5-Phospho-alpha-D-ribose 1-diphosphate (R01870, EC 2.4.2.10). Catalysed by orotate phosphoribosyltransferase: MASS_4297.
6) Orotidine 5'-phosphate => UMP. Orotidine 5'-phosphate <=> UMP + CO2 (R00965, EC 4.1.1.23). Catalysed by orotidine-5'-phosphate decarboxylase: pyrF (MASS_2767).

## Thiamine biosynthesis, prokaryotes, AIR (+ DXP/glycine) => TMP/TPP (module M00895, partly present)
1) Sulfur-carrier protein => Adenylyl-[sulfur-carrier protein]. Reaction R07459. No gene is listed for this step.
2) Adenylyl-[sulfur-carrier protein] => Thiocarboxy-[sulfur-carrier protein]. Reaction R07461. No gene is listed for this step.
3) New starting compound: Glycine => Iminoglycine. Glycine + Oxygen <=> Iminoglycine + Hydrogen peroxide (R07463, EC 1.4.3.19). Catalysed by glycine oxidase: MASS_4253.
4) 1-Deoxy-D-xylulose 5-phosphate + Iminoglycine + Thiocarboxy-[sulfur-carrier protein] => 2-[(2R,5Z)-2-Carboxy-4-methylthiazol-5(2H)-ylidene]ethyl phosphate. 1-Deoxy-D-xylulose 5-phosphate + Iminoglycine + Thiocarboxy-[sulfur-carrier protein] <=> 2-[(2R,5Z)-2-Carboxy-4-methylthiazol-5(2H)-ylidene]ethyl phosphate + Sulfur-carrier protein + 2 H2O (R10247, EC 2.8.1.10). Catalysed by thiazole synthase: MASS_4251.
5) 2-[(2R,5Z)-2-Carboxy-4-methylthiazol-5(2H)-ylidene]ethyl phosphate => 2-(2-Carboxy-4-methylthiazol-5-yl)ethyl phosphate. Reaction R09977. No gene is listed for this step.
6) New starting compound: Aminoimidazole ribotide => 4-Amino-2-methyl-5-(phosphooxymethyl)pyrimidine. Aminoimidazole ribotide + S-Adenosyl-L-methionine <=> 4-Amino-2-methyl-5-(phosphooxymethyl)pyrimidine + 5'-Deoxyadenosine + L-Methionine + Formate + CO (R03472, EC 4.1.99.17). Catalysed by phosphomethylpyrimidine synthase: MASS_4231.
7) 4-Amino-2-methyl-5-(phosphooxymethyl)pyrimidine => 4-Amino-5-hydroxymethyl-2-methylpyrimidine diphosphate. ATP + 4-Amino-2-methyl-5-(phosphooxymethyl)pyrimidine <=> ADP + 4-Amino-5-hydroxymethyl-2-methylpyrimidine diphosphate (R04509, EC 2.7.4.7). Catalysed by hydroxymethylpyrimidine/phosphomethylpyrimidine kinase: MASS_4232.
8) 4-Amino-5-hydroxymethyl-2-methylpyrimidine diphosphate + 2-(2-Carboxy-4-methylthiazol-5-yl)ethyl phosphate => Thiamin monophosphate. 4-Amino-5-hydroxymethyl-2-methylpyrimidine diphosphate + 2-(2-Carboxy-4-methylthiazol-5-yl)ethyl phosphate <=> Thiamin monophosphate + Diphosphate + CO2 (R10712, EC 2.5.1.3). Catalysed by thiamine-phosphate pyrophosphorylase: thiE (MASS_4254).
9) Thiamin monophosphate => Thiamin diphosphate. ATP + Thiamin monophosphate <=> ADP + Thiamin diphosphate (R00617, EC 2.7.4.16). Catalysed by thiamine-monophosphate kinase: MASS_3229.

## Molybdenum cofactor biosynthesis, GTP => molybdenum cofactor (module M00880, partly present)
1) GTP => (8S)-3',8-Cyclo-7,8-dihydroguanosine 5'-triphosphate. GTP + S-Adenosyl-L-methionine + Reduced acceptor <=> (8S)-3',8-Cyclo-7,8-dihydroguanosine 5'-triphosphate + 5'-Deoxyadenosine + L-Methionine + Acceptor (R09394, EC 4.1.99.22). Catalysed by GTP 3',8-cyclase: moaA (MASS_0883).
2) (8S)-3',8-Cyclo-7,8-dihydroguanosine 5'-triphosphate => Precursor Z. (8S)-3',8-Cyclo-7,8-dihydroguanosine 5'-triphosphate + H2O <=> Precursor Z + Diphosphate (R11372, EC 4.6.1.17). Catalysed by cyclic pyranopterin monophosphate synthase: MASS_0875.
3) Precursor Z => Molybdopterin. Precursor Z + 2 Thiocarboxy-[sulfur-carrier protein] <=> Molybdopterin + 2 Sulfur-carrier protein (R09395, EC 2.8.1.12). Catalysed by molybdopterin synthase catalytic subunit: MASS_0877.
4) Molybdopterin => Adenylated molybdopterin. Reaction R09726. No gene is listed for this step.
5) Adenylated molybdopterin => Molybdoenzyme molybdenum cofactor. Adenylated molybdopterin + Molybdate <=> Molybdoenzyme molybdenum cofactor + AMP + H2O (R09735, EC 2.10.1.1). Catalysed by molybdopterin molybdotransferase: MASS_0609, MASS_1079.

## C1-unit interconversion, prokaryotes (module M00140, partly present)
1) Tetrahydrofolate => 5,10-Methylenetetrahydrofolate. 5,10-Methylenetetrahydrofolate + Glycine + H2O <=> Tetrahydrofolate + L-Serine (R00945, EC 2.1.2.1). Catalysed by glycine hydroxymethyltransferase: MASS_1234.
2) 5,10-Methylenetetrahydrofolate <=> 5,10-Methenyltetrahydrofolate. 5,10-Methylenetetrahydrofolate + NADP+ <=> 5,10-Methenyltetrahydrofolate + NADPH (R01220, EC 1.5.1.5). Catalysed by methylenetetrahydrofolate dehydrogenase (NADP+) / methenyltetrahydrofolate cyclohydrolase: MASS_3705.
3) 5,10-Methenyltetrahydrofolate <=> 10-Formyltetrahydrofolate. 5,10-Methenyltetrahydrofolate + H2O <=> 10-Formyltetrahydrofolate + H+ (R01655, EC 3.5.4.9). Catalysed by methylenetetrahydrofolate dehydrogenase (NADP+) / methenyltetrahydrofolate cyclohydrolase: MASS_3705.
4) 10-Formyltetrahydrofolate => Tetrahydrofolate. Reaction R00943. No gene is listed for this step.

## Further reactions
Cobalt-sirohydrochlorin => Cobalt-factor III. Cobalt-sirohydrochlorin + S-Adenosyl-L-methionine <=> Cobalt-factor III + S-Adenosyl-L-homocysteine (R05808, EC 2.1.1.151). Catalysed by precorrin-2 C20-methyltransferase / precorrin-3B C17-methyltransferase: MASS_2125.
Cobalt-precorrin 4 => Cobalt-precorrin 5A. Cobalt-precorrin 4 + S-Adenosyl-L-methionine <=> Cobalt-precorrin 5A + S-Adenosyl-L-homocysteine (R05810, EC 2.1.1.271). Catalysed by precorrin-4/cobalt-precorrin-4 C11-methyltransferase: MASS_2123.
Cobalt-precorrin 6 => Cobalt-dihydro-precorrin 6. Cobalt-precorrin 6 + NADH + H+ <=> Cobalt-dihydro-precorrin 6 + NAD+ (R05812, EC 1.3.1.106). Catalysed by precorrin-6A/cobalt-precorrin-6A reductase: MASS_2124.
Cobalt-dihydro-precorrin 6 => Cobalt-precorrin 7. Cobalt-dihydro-precorrin 6 + S-Adenosyl-L-methionine <=> Cobalt-precorrin 7 + S-Adenosyl-L-homocysteine + CO2 (R07774, EC 2.1.1.196). Catalysed by precorrin-6B C5,15-methyltransferase / cobalt-precorrin-6B C5,C15-methyltransferase: MASS_2122.
Cobalt-precorrin 7 => Cobalt-precorrin 8. Cobalt-precorrin 7 + S-Adenosyl-L-methionine <=> Cobalt-precorrin 8 + S-Adenosyl-L-homocysteine (R07775, EC 2.1.1.289). Catalysed by precorrin-6B C5,15-methyltransferase / cobalt-precorrin-6B C5,C15-methyltransferase: MASS_2122.
Cobalt-precorrin 8 <=> Cobyrinate (R05814, EC 5.4.99.60). Catalysed by precorrin-8X/cobalt-precorrin-8 methylmutase: MASS_2126.
Cobyrinate => Cob(II)yrinate a,c diamide. Cobyrinate + 2 L-Glutamine + 2 ATP + 2 H2O <=> Cob(II)yrinate a,c diamide + 2 L-Glutamate + 2 ADP + 2 Orthophosphate (R05815, EC 6.3.5.11). Catalysed by cobyrinic acid a,c-diamide synthase: MASS_3099.
Malonyl-[acp] methyl ester => 3-Ketoglutaryl-[acp] methyl ester. Malonyl-[acp] methyl ester + Malonyl-[acyl-carrier protein] <=> 3-Ketoglutaryl-[acp] methyl ester + CO2 + Acyl-carrier protein (R10115, EC 2.3.1.179). Catalysed by 3-oxoacyl-[acyl-carrier-protein] synthase II: MASS_2013, MASS_2015.
3-Ketoglutaryl-[acp] methyl ester => 3-Hydroxyglutaryl-[acp] methyl ester. 3-Ketoglutaryl-[acp] methyl ester + NADPH + H+ <=> 3-Hydroxyglutaryl-[acp] methyl ester + NADP+ (R10116, EC 1.1.1.100). Catalysed by 3-oxoacyl-[acyl-carrier protein] reductase: MASS_0840, MASS_0936, MASS_2017, fabG (MASS_4480), MASS_4868.
Glutaryl-[acp] methyl ester => 3-Ketopimeloyl-[acp] methyl ester. Glutaryl-[acp] methyl ester + Malonyl-[acyl-carrier protein] <=> 3-Ketopimeloyl-[acp] methyl ester + CO2 + Acyl-carrier protein (R10119, EC 2.3.1.179). Catalysed by 3-oxoacyl-[acyl-carrier-protein] synthase II: MASS_2013, MASS_2015.
3-Ketopimeloyl-[acp] methyl ester => 3-Hydroxypimeloyl-[acp] methyl ester. 3-Ketopimeloyl-[acp] methyl ester + NADPH + H+ <=> 3-Hydroxypimeloyl-[acp] methyl ester + NADP+ (R10120, EC 1.1.1.100). Catalysed by 3-oxoacyl-[acyl-carrier protein] reductase: MASS_0840, MASS_0936, MASS_2017, fabG, MASS_4868.
2-Methoxy-6-all-trans-polyprenyl-1,4-benzoquinol => 5-Methoxy-2-methyl-3-(all-trans-polyprenyl)benzene-1,4-diol. S-Adenosyl-L-methionine + 2-Methoxy-6-all-trans-polyprenyl-1,4-benzoquinol <=> S-Adenosyl-L-homocysteine + 5-Methoxy-2-methyl-3-(all-trans-polyprenyl)benzene-1,4-diol (R09737, EC 2.1.1.201). Catalysed by demethylmenaquinone methyltransferase / 2-methoxy-6-polyprenyl-1,4-benzoquinol methylase: MASS_3943.
D-Fructose 6-phosphate => D-Mannose 6-phosphate. D-Mannose 6-phosphate <=> D-Fructose 6-phosphate (R00772, EC 5.3.1.8). Catalysed by mannose-6-phosphate isomerase: MASS_3608.
D-Mannose 1-phosphate => GDP-mannose. GTP + D-Mannose 1-phosphate <=> Diphosphate + GDP-mannose (R00885, EC 2.7.7.13). Catalysed by mannose-1-phosphate guanylyltransferase: MASS_3618.
D-Glucose 1-phosphate => UDP-glucose. UTP + D-Glucose 1-phosphate <=> Diphosphate + UDP-glucose (R00289, EC 2.7.7.9). Catalysed by UTP--glucose-1-phosphate uridylyltransferase: MASS_1078.
UDP-glucose => UDP-glucuronate. UDP-glucose + H2O + 2 NAD+ <=> UDP-glucuronate + 2 NADH + 2 H+ (R00286, EC 1.1.1.22). Catalysed by UDPglucose 6-dehydrogenase: MASS_2456, MASS_4337.
2-Oxo-3-hydroxy-4-phosphobutanoate <=> O-Phospho-4-hydroxy-L-threonine. O-Phospho-4-hydroxy-L-threonine + 2-Oxoglutarate <=> 2-Oxo-3-hydroxy-4-phosphobutanoate + L-Glutamate (R05085, EC 2.6.1.52). Catalysed by phosphoserine aminotransferase: MASS_0911.
Pyridoxine phosphate => Pyridoxal phosphate. Pyridoxine phosphate + Oxygen <=> Hydrogen peroxide + Pyridoxal phosphate (R00278, EC 1.4.3.5). Catalysed by pyridoxamine 5'-phosphate oxidase: MASS_0917, MASS_3835.
Thiamin monophosphate => Thiamine. Thiamin monophosphate + H2O <=> Thiamine + Orthophosphate (R02135, EC 3.1.3.1). Catalysed by alkaline phosphatase: MASS_0089.
(2S)-2-Phospholactate => (2S)-Lactyl-2-diphospho-5'-guanosine. (2S)-2-Phospholactate + GTP <=> (2S)-Lactyl-2-diphospho-5'-guanosine + Diphosphate (R09397, EC 2.7.7.68). Catalysed by 2-phospho-L-lactate/phosphoenolpyruvate guanylyltransferase: MASS_3234.
(2S)-Lactyl-2-diphospho-5'-guanosine + 7,8-Didemethyl-8-hydroxy-5-deazariboflavin => Coenzyme F420-0. 7,8-Didemethyl-8-hydroxy-5-deazariboflavin + (2S)-Lactyl-2-diphospho-5'-guanosine <=> Coenzyme F420-0 + GMP (R09398, EC 2.7.8.28). Catalysed by LPPG:FO 2-phospho-L-lactate transferase: MASS_3614.
3-Aminopropanal => beta-Alanine. 3-Aminopropanal + NAD+ + H2O <=> beta-Alanine + NADH + H+ (R00904, EC 1.2.1.3). Catalysed by aldehyde dehydrogenase (NAD+): MASS_1216, MASS_4511, MASS_4632, MASS_4814.
8-Amino-7-(carboxyamino)nonanoate => Dethiobiotin. 8-Amino-7-(carboxyamino)nonanoate + ATP <=> Dethiobiotin + ADP + Orthophosphate (R12934, EC 6.3.3.3). Catalysed by dethiobiotin synthetase: bioD.
L-Glutamate => gamma-L-Glutamyl-L-cysteine. ATP + L-Glutamate + L-Cysteine <=> ADP + Orthophosphate + gamma-L-Glutamyl-L-cysteine (R00894, EC 6.3.2.2). Catalysed by glutamate---cysteine ligase: MASS_0365.
D-Ribose 5-phosphate + D-Glyceraldehyde 3-phosphate + L-Glutamine => Pyridoxal phosphate. D-Ribose 5-phosphate + D-Glyceraldehyde 3-phosphate + L-Glutamine <=> Pyridoxal phosphate + L-Glutamate + 3 H2O + Orthophosphate (R10089, EC 4.3.3.6). Catalysed by pyridoxal 5'-phosphate synthase pdxS subunit: MASS_2833; pyridoxal 5'-phosphate synthase pdxT subunit: MASS_2831.
Chorismate => 4-Amino-4-deoxychorismate. Chorismate + L-Glutamine <=> 4-Amino-4-deoxychorismate + L-Glutamate (R01716, EC 2.6.1.85). Catalysed by para-aminobenzoate synthetase component II: MASS_0032; para-aminobenzoate synthetase component I: MASS_1121.
4-Amino-4-deoxychorismate => 4-Aminobenzoate. 4-Amino-4-deoxychorismate <=> 4-Aminobenzoate + Pyruvate (R05553, EC 4.1.3.38). Catalysed by 4-amino-4-deoxychorismate lyase: MASS_0700.
Heme => Heme O. Heme + H2O + trans,trans-Farnesyl diphosphate <=> Heme O + Diphosphate (R07411, EC 2.5.1.141). Catalysed by heme o synthase: MASS_2705.
Heme O => Heme A. Heme O + H2O + 2 Acceptor <=> Heme A + 2 Reduced acceptor (R07412, EC 1.17.99.9). Catalysed by heme a synthase: MASS_2701.
GTP => 7,8-Dihydroneopterin 3'-triphosphate. GTP + H2O <=> 7,8-Dihydroneopterin 3'-triphosphate + Formate (R00424, EC 3.5.4.16). Catalysed by GTP cyclohydrolase IA: MASS_0502.
4-Methyl-5-(2-phosphooxyethyl)thiazole + 4-Amino-5-hydroxymethyl-2-methylpyrimidine diphosphate => Thiamin monophosphate. 4-Amino-5-hydroxymethyl-2-methylpyrimidine diphosphate + 4-Methyl-5-(2-phosphooxyethyl)thiazole <=> Diphosphate + Thiamin monophosphate (R03223, EC 2.5.1.3). Catalysed by thiamine-phosphate pyrophosphorylase: thiE.
NAD+ => NADP+. ATP + NAD+ <=> ADP + NADP+ (R00104, EC 2.7.1.23). Catalysed by NAD+ kinase: ppnK (MASS_2284).
Dihydrofolate <=> Folate. Dihydrofolate + NAD+ <=> Folate + NADH + H+ (R02235, EC 1.5.1.3). Catalysed by dihydrofolate reductase: MASS_3029.
Folate => Tetrahydrofolate. Tetrahydrofolate + 2 NAD+ <=> Folate + 2 NADH + 2 H+ (R00937, EC 1.5.1.3). Catalysed by dihydrofolate reductase: MASS_3029.
Tetrahydrofolate <=> THF-L-glutamate. ATP + Tetrahydrofolate + L-Glutamate <=> ADP + Orthophosphate + THF-L-glutamate (R00942, EC 6.3.2.17). Catalysed by dihydrofolate synthase / folylpolyglutamate synthase: MASS_1700.
Folate => Tetrahydrofolate. Tetrahydrofolate + 2 NADP+ <=> Folate + 2 NADPH + 2 H+ (R00940, EC 1.5.1.3). Catalysed by dihydrofolate reductase: MASS_3029.
Dihydrofolate <=> Folate. Dihydrofolate + NADP+ <=> Folate + NADPH + H+ (R02236, EC 1.5.1.3). Catalysed by dihydrofolate reductase: MASS_3029.
4-Amino-5-hydroxymethyl-2-methylpyrimidine => 4-Amino-2-methyl-5-(phosphooxymethyl)pyrimidine. ATP + 4-Amino-5-hydroxymethyl-2-methylpyrimidine <=> ADP + 4-Amino-2-methyl-5-(phosphooxymethyl)pyrimidine (R03471, EC 2.7.1.49). Catalysed by hydroxymethylpyrimidine/phosphomethylpyrimidine kinase: MASS_4232.
Enzyme N6-(dihydrolipoyl)lysine <=> Enzyme N6-(lipoyl)lysine. Enzyme N6-(dihydrolipoyl)lysine + NAD+ <=> Enzyme N6-(lipoyl)lysine + NADH + H+ (R07618, EC 1.8.1.4). Catalysed by dihydrolipoyl dehydrogenase: MASS_4126.
L-Methionine => S-Adenosyl-L-methionine. Orthophosphate + Diphosphate + S-Adenosyl-L-methionine <=> ATP + L-Methionine + H2O (R00177, EC 2.5.1.6). Catalysed by S-adenosylmethionine synthetase: MASS_2761.
Nicotinamide => Nicotinate. Nicotinamide + H2O <=> Nicotinate + Ammonia (R01268, EC 3.5.1.19). Catalysed by nicotinamidase/pyrazinamidase: MASS_1464.
Nicotinate => Nicotinate D-ribonucleotide. Nicotinate D-ribonucleotide + Diphosphate + ADP + Orthophosphate <=> Nicotinate + 5-Phospho-alpha-D-ribose 1-diphosphate + ATP + H2O + H+ (R01724, EC 6.3.4.21). Catalysed by nicotinate phosphoribosyltransferase: MASS_1466.
Cob(I)alamin => Cobamide coenzyme. ATP + Cob(I)alamin <=> Triphosphate + Cobamide coenzyme (R01492, EC 2.5.1.17). Catalysed by cob(I)alamin adenosyltransferase: MASS_1448; cob(I)alamin adenosyltransferase: MASS_3100.
L-Cysteine => [Enzyme]-S-sulfanylcysteine. [Enzyme]-cysteine + L-Cysteine <=> [Enzyme]-S-sulfanylcysteine + L-Alanine (R07460, EC 2.8.1.7). Catalysed by cysteine desulfurase: MASS_3297, MASS_4702.
Reduced FMN => Dimethylbenzimidazole. Reduced FMN + Oxygen <=> Dimethylbenzimidazole + D-Erythrose 4-phosphate + H2O (R09083, EC 1.13.11.79). Catalysed by 5,6-dimethylbenzimidazole synthase: MASS_3291.
7,8-Dihydrobiopterin => Tetrahydrobiopterin. Tetrahydrobiopterin + NADP+ <=> 7,8-Dihydrobiopterin + NADPH + H+ (R11765, EC 1.5.1.3). Catalysed by dihydrofolate reductase: MASS_3029.
THF-polyglutamate <=> THF-polyglutamate. ATP + THF-polyglutamate(n) + L-Glutamate <=> ADP + Orthophosphate + THF-polyglutamate(n+1) (R04241, EC 6.3.2.17). Catalysed by dihydrofolate synthase / folylpolyglutamate synthase: MASS_1700.

## Modules complete in this genome
Tetrahydrofolate biosynthesis, GTP => THF (M00126)
Adenine ribonucleotide biosynthesis, IMP => ADP,ATP (M00049)
Pyrimidine ribonucleotide biosynthesis, UMP => UDP/UTP,CDP/CTP (M00052)
NAD biosynthesis, aspartate => quinolinate => NAD (M00115)
Pantothenate biosynthesis, valine/L-aspartate => pantothenate (M00119)
Coenzyme A biosynthesis, pantothenate => CoA (M00120)
Cobalamin biosynthesis, cobyrinate a,c-diamide => cobalamin (M00122)
Biotin biosynthesis, pimeloyl-ACP/CoA => biotin (M00123)
Siroheme biosynthesis, glutamyl-tRNA => siroheme (M00846)
Lipoic acid biosynthesis, plants and bacteria, octanoyl-ACP => dihydrolipoyl-E2/H (M00881)
Heme biosynthesis, bacteria, glutamyl-tRNA => coproporphyrin III => heme (M00926)
Pyridoxal phosphate biosynthesis, R5P + glyceraldehyde-3P + glutamine => pyridoxal-P (M00916)
